# Ether lipid metabolism - Enterobacter sp. SGAir0187
KEGG pathway lni00565
Organism: Enterobacter sp. SGAir0187 (Prokaryotes > Bacteria > Enterobacteria > Enterobacter)
Derived from the reference map by orthology, which does not show that the pathway is active here.
Class: Metabolism > Lipid metabolism

Reactions:
O-1-Alk-1-enyl-2-acyl-sn-glycero-3-phosphoethanolamine => 1-(1-Alkenyl)-sn-glycero-3-phosphoethanolamine. O-1-Alk-1-enyl-2-acyl-sn-glycero-3-phosphoethanolamine + H2O <=> 1-(1-Alkenyl)-sn-glycero-3-phosphoethanolamine + Carboxylate (R07379, EC 3.1.1.4). Catalysed by phospholipase A1/A2: CWR52_13570.
1-Radyl-2-acyl-sn-glycero-3-phosphocholine => 1-Organyl-2-lyso-sn-glycero-3-phosphocholine. 1-Radyl-2-acyl-sn-glycero-3-phosphocholine + H2O <=> 1-Organyl-2-lyso-sn-glycero-3-phosphocholine + Carboxylate (R07387, EC 3.1.1.4). Catalysed by phospholipase A1/A2: CWR52_13570.
